157 (SBRG/bigg_models): Anaplerotic Reactions
Organism: an organism or community that the file does not name
8 reactions and 10 genes.

1. Isocitrate lyase, EC 4.1.3.1
   Isocitrate -> Succinate + Glyoxylate  (cytosol)
   Genes: NRG857_20015

2. Malate synthase, EC 2.3.3.9
   H2O + Acetyl-CoA + Glyoxylate -> H+ + CoA + L-Malate  (cytosol)
   Genes: NRG857_20010 or NRG857_14730

3. Malic enzyme (NAD), EC 1.1.1.38, 1.1.1.39
   NAD+ + L-Malate -> Pyruvate + CO2 + NADH  (cytosol)
   Genes: NRG857_07335

4. Malic enzyme (NADP), EC 1.1.1.40
   NADP+ + L-Malate -> Pyruvate + NADPH + CO2  (cytosol)
   Genes: NRG857_12290

5. Inorganic diphosphatase, EC 3.6.1.1
   Diphosphate + H2O -> H+ + 2 Phosphate  (cytosol)
   Genes: NRG857_13450 or NRG857_21500 or NRG857_12430

6. Inorganic triphosphatase, EC 3.6.1.25
   H2O + Inorganic triphosphate -> Diphosphate + Phosphate + H+  (cytosol)
   Genes: NRG857_12430 or NRG857_13450

7. Phosphoenolpyruvate carboxylase, EC 4.1.1.31
   CO2 + H2O + Phosphoenolpyruvate -> Oxaloacetate + Phosphate + H+  (cytosol)
   Genes: NRG857_19765

8. Phosphoenolpyruvate carboxykinase, EC 4.1.1.49
   Oxaloacetate + ATP -> ADP + CO2 + Phosphoenolpyruvate  (cytosol)
   Genes: NRG857_16845

Genes: NRG857_20015, NRG857_20010, NRG857_14730, NRG857_07335, NRG857_12290, NRG857_13450, NRG857_21500, NRG857_12430, NRG857_19765, NRG857_16845